ecModel_batch (SysBioChalmers/EnzymeConstrained_humanModels): Arachidonic acid metabolism (part 1 of 3)
Organism: Homo sapiens
512 reactions and 60 genes.

reaction | equation | compartment | EC | gene rule | PMID
(arm) | arachidonate + H+ + NADPH + O2 → pmet_HMR_0931 | cytosol | - | CYP1B1 or CYP2U1 or CYP2S1 or CYP4F11 | -
(No1) | 2.1786e-05 prot_Q16678 [extracellular] + pmet_HMR_0931 [cytosol] → 7-HETE [cytosol] + H2O [cytosol] + NADP+ [cytosol] | several | - | CYP1B1 | -
(No2) | 2.1786e-05 prot_Q7Z449 [extracellular] + pmet_HMR_0931 [cytosol] → 7-HETE [cytosol] + H2O [cytosol] + NADP+ [cytosol] | several | - | CYP2U1 | -
(No3) | 2.1786e-05 prot_Q96SQ9 [extracellular] + pmet_HMR_0931 [cytosol] → 7-HETE [cytosol] + H2O [cytosol] + NADP+ [cytosol] | several | - | CYP2S1 | -
(No4) | 0.0006065 prot_Q9HBI6 [extracellular] + pmet_HMR_0931 [cytosol] → 7-HETE [cytosol] + H2O [cytosol] + NADP+ [cytosol] | several | - | CYP4F11 | -
(arm) | arachidonate + H+ + NADPH + O2 → pmet_HMR_0932 | cytosol | - | CYP1B1 or CYP2U1 or CYP2S1 or CYP4F11 | -
(No1) | 2.1786e-05 prot_Q16678 [extracellular] + pmet_HMR_0932 [cytosol] → 8-HETE [cytosol] + H2O [cytosol] + NADP+ [cytosol] | several | - | CYP1B1 | -
(No2) | 2.1786e-05 prot_Q7Z449 [extracellular] + pmet_HMR_0932 [cytosol] → 8-HETE [cytosol] + H2O [cytosol] + NADP+ [cytosol] | several | - | CYP2U1 | -
(No3) | 2.1786e-05 prot_Q96SQ9 [extracellular] + pmet_HMR_0932 [cytosol] → 8-HETE [cytosol] + H2O [cytosol] + NADP+ [cytosol] | several | - | CYP2S1 | -
(No4) | 0.0006065 prot_Q9HBI6 [extracellular] + pmet_HMR_0932 [cytosol] → 8-HETE [cytosol] + H2O [cytosol] + NADP+ [cytosol] | several | - | CYP4F11 | -
(arm) | arachidonate + H+ + NADPH + O2 → pmet_HMR_0933 | cytosol | - | CYP1B1 or CYP2U1 or CYP2S1 or CYP4F11 | -
(No1) | 2.1786e-05 prot_Q16678 [extracellular] + pmet_HMR_0933 [cytosol] → 9-HETE [cytosol] + H2O [cytosol] + NADP+ [cytosol] | several | - | CYP1B1 | -
(No2) | 2.1786e-05 prot_Q7Z449 [extracellular] + pmet_HMR_0933 [cytosol] → 9-HETE [cytosol] + H2O [cytosol] + NADP+ [cytosol] | several | - | CYP2U1 | -
(No3) | 2.1786e-05 prot_Q96SQ9 [extracellular] + pmet_HMR_0933 [cytosol] → 9-HETE [cytosol] + H2O [cytosol] + NADP+ [cytosol] | several | - | CYP2S1 | -
(No4) | 0.0006065 prot_Q9HBI6 [extracellular] + pmet_HMR_0933 [cytosol] → 9-HETE [cytosol] + H2O [cytosol] + NADP+ [cytosol] | several | - | CYP4F11 | -
(arm) | arachidonate + H+ + NADPH + O2 → pmet_HMR_0934 | cytosol | - | CYP1B1 or CYP2U1 or CYP2S1 or CYP4F11 | -
(No1) | 2.1786e-05 prot_Q16678 [extracellular] + pmet_HMR_0934 [cytosol] → 10-HETE [cytosol] + H2O [cytosol] + NADP+ [cytosol] | several | - | CYP1B1 | -
(No2) | 2.1786e-05 prot_Q7Z449 [extracellular] + pmet_HMR_0934 [cytosol] → 10-HETE [cytosol] + H2O [cytosol] + NADP+ [cytosol] | several | - | CYP2U1 | -
(No3) | 2.1786e-05 prot_Q96SQ9 [extracellular] + pmet_HMR_0934 [cytosol] → 10-HETE [cytosol] + H2O [cytosol] + NADP+ [cytosol] | several | - | CYP2S1 | -
(No4) | 0.0006065 prot_Q9HBI6 [extracellular] + pmet_HMR_0934 [cytosol] → 10-HETE [cytosol] + H2O [cytosol] + NADP+ [cytosol] | several | - | CYP4F11 | -
(arm) | arachidonate + H+ + NADPH + O2 → pmet_HMR_0935 | cytosol | - | CYP1B1 or CYP2U1 or CYP2S1 or CYP4F11 | -
(No1) | 2.1786e-05 prot_Q16678 [extracellular] + pmet_HMR_0935 [cytosol] → 11-HETE [cytosol] + H2O [cytosol] + NADP+ [cytosol] | several | - | CYP1B1 | -
(No2) | 2.1786e-05 prot_Q7Z449 [extracellular] + pmet_HMR_0935 [cytosol] → 11-HETE [cytosol] + H2O [cytosol] + NADP+ [cytosol] | several | - | CYP2U1 | -
(No3) | 2.1786e-05 prot_Q96SQ9 [extracellular] + pmet_HMR_0935 [cytosol] → 11-HETE [cytosol] + H2O [cytosol] + NADP+ [cytosol] | several | - | CYP2S1 | -
(No4) | 0.0006065 prot_Q9HBI6 [extracellular] + pmet_HMR_0935 [cytosol] → 11-HETE [cytosol] + H2O [cytosol] + NADP+ [cytosol] | several | - | CYP4F11 | -
(arm) | arachidonate + H+ + NADPH + O2 → pmet_HMR_0936 | cytosol | - | CYP1B1 or CYP2U1 or CYP2S1 or CYP4F11 | -
(No1) | 2.1786e-05 prot_Q16678 [extracellular] + pmet_HMR_0936 [cytosol] → 13-HETE [cytosol] + H2O [cytosol] + NADP+ [cytosol] | several | - | CYP1B1 | -
(No2) | 2.1786e-05 prot_Q7Z449 [extracellular] + pmet_HMR_0936 [cytosol] → 13-HETE [cytosol] + H2O [cytosol] + NADP+ [cytosol] | several | - | CYP2U1 | -
(No3) | 2.1786e-05 prot_Q96SQ9 [extracellular] + pmet_HMR_0936 [cytosol] → 13-HETE [cytosol] + H2O [cytosol] + NADP+ [cytosol] | several | - | CYP2S1 | -
(No4) | 0.0006065 prot_Q9HBI6 [extracellular] + pmet_HMR_0936 [cytosol] → 13-HETE [cytosol] + H2O [cytosol] + NADP+ [cytosol] | several | - | CYP4F11 | -
(arm) | arachidonate + H+ + NADPH + O2 → pmet_HMR_0937 | cytosol | - | CYP1B1 or CYP2U1 or CYP2S1 or CYP4F11 | -
(No1) | 2.1786e-05 prot_Q16678 [extracellular] + pmet_HMR_0937 [cytosol] → 16(R)-HETE [cytosol] + H2O [cytosol] + NADP+ [cytosol] | several | - | CYP1B1 | -
(No2) | 2.1786e-05 prot_Q7Z449 [extracellular] + pmet_HMR_0937 [cytosol] → 16(R)-HETE [cytosol] + H2O [cytosol] + NADP+ [cytosol] | several | - | CYP2U1 | -
(No3) | 2.1786e-05 prot_Q96SQ9 [extracellular] + pmet_HMR_0937 [cytosol] → 16(R)-HETE [cytosol] + H2O [cytosol] + NADP+ [cytosol] | several | - | CYP2S1 | -
(No4) | 0.0006065 prot_Q9HBI6 [extracellular] + pmet_HMR_0937 [cytosol] → 16(R)-HETE [cytosol] + H2O [cytosol] + NADP+ [cytosol] | several | - | CYP4F11 | -
(arm) | arachidonate + H+ + NADPH + O2 → pmet_HMR_0938 | cytosol | - | CYP1B1 or CYP2U1 or CYP2S1 or CYP4F11 | -
(No1) | 2.1786e-05 prot_Q16678 [extracellular] + pmet_HMR_0938 [cytosol] → 17-HETE [cytosol] + H2O [cytosol] + NADP+ [cytosol] | several | - | CYP1B1 | -
(No2) | 2.1786e-05 prot_Q7Z449 [extracellular] + pmet_HMR_0938 [cytosol] → 17-HETE [cytosol] + H2O [cytosol] + NADP+ [cytosol] | several | - | CYP2U1 | -
(No3) | 2.1786e-05 prot_Q96SQ9 [extracellular] + pmet_HMR_0938 [cytosol] → 17-HETE [cytosol] + H2O [cytosol] + NADP+ [cytosol] | several | - | CYP2S1 | -
(No4) | 0.0006065 prot_Q9HBI6 [extracellular] + pmet_HMR_0938 [cytosol] → 17-HETE [cytosol] + H2O [cytosol] + NADP+ [cytosol] | several | - | CYP4F11 | -
(arm) | arachidonate + H+ + NADPH + O2 → pmet_HMR_0939 | cytosol | - | CYP1B1 or CYP2U1 or CYP2S1 or CYP4F11 | -
(No1) | 2.1786e-05 prot_Q16678 [extracellular] + pmet_HMR_0939 [cytosol] → 18-HETE [cytosol] + H2O [cytosol] + NADP+ [cytosol] | several | - | CYP1B1 | -
(No2) | 2.1786e-05 prot_Q7Z449 [extracellular] + pmet_HMR_0939 [cytosol] → 18-HETE [cytosol] + H2O [cytosol] + NADP+ [cytosol] | several | - | CYP2U1 | -
(No3) | 2.1786e-05 prot_Q96SQ9 [extracellular] + pmet_HMR_0939 [cytosol] → 18-HETE [cytosol] + H2O [cytosol] + NADP+ [cytosol] | several | - | CYP2S1 | -
(No4) | 0.0006065 prot_Q9HBI6 [extracellular] + pmet_HMR_0939 [cytosol] → 18-HETE [cytosol] + H2O [cytosol] + NADP+ [cytosol] | several | - | CYP4F11 | -
(arm) | arachidonate + H+ + NADPH + O2 → pmet_HMR_0940 | cytosol | - | CYP1B1 or CYP2U1 or CYP2S1 or CYP4F11 | -
(No1) | 2.1786e-05 prot_Q16678 [extracellular] + pmet_HMR_0940 [cytosol] → 19(S)-HETE [cytosol] + H2O [cytosol] + NADP+ [cytosol] | several | - | CYP1B1 | -
(No2) | 2.1786e-05 prot_Q7Z449 [extracellular] + pmet_HMR_0940 [cytosol] → 19(S)-HETE [cytosol] + H2O [cytosol] + NADP+ [cytosol] | several | - | CYP2U1 | -
(No3) | 2.1786e-05 prot_Q96SQ9 [extracellular] + pmet_HMR_0940 [cytosol] → 19(S)-HETE [cytosol] + H2O [cytosol] + NADP+ [cytosol] | several | - | CYP2S1 | -
(No4) | 0.0006065 prot_Q9HBI6 [extracellular] + pmet_HMR_0940 [cytosol] → 19(S)-HETE [cytosol] + H2O [cytosol] + NADP+ [cytosol] | several | - | CYP4F11 | -
(arm) | arachidonate + H+ + NADPH + O2 → pmet_HMR_0942 | cytosol | - | CYP1B1 or CYP2U1 or CYP2S1 or CYP4F11 | -
(No1) | 2.1786e-05 prot_Q16678 [extracellular] + pmet_HMR_0942 [cytosol] → 5,6-EET [cytosol] + H2O [cytosol] + NADP+ [cytosol] | several | - | CYP1B1 | -
(No1) | 5,6-EET [cytosol] + H2O [cytosol] + 0.00020745 prot_P07099 [extracellular] → 5,6-DHET [cytosol] | several | - | EPHX1 | -
(No2) | 2.1786e-05 prot_Q7Z449 [extracellular] + pmet_HMR_0942 [cytosol] → 5,6-EET [cytosol] + H2O [cytosol] + NADP+ [cytosol] | several | - | CYP2U1 | -
(No3) | 2.1786e-05 prot_Q96SQ9 [extracellular] + pmet_HMR_0942 [cytosol] → 5,6-EET [cytosol] + H2O [cytosol] + NADP+ [cytosol] | several | - | CYP2S1 | -
(No4) | 0.0006065 prot_Q9HBI6 [extracellular] + pmet_HMR_0942 [cytosol] → 5,6-EET [cytosol] + H2O [cytosol] + NADP+ [cytosol] | several | - | CYP4F11 | -
(arm) | arachidonate + FADH2 + O2 → pmet_HMR_0943 | cytosol | - | CYP1B1 or CYP2U1 or CYP2S1 or CYP4F11 | -
(No1) | 2.2694e-06 prot_Q16678 [extracellular] + pmet_HMR_0943 [cytosol] → 5,6-EET [cytosol] + FAD [cytosol] + H2O [cytosol] | several | - | CYP1B1 | -
(No2) | 2.2694e-06 prot_Q7Z449 [extracellular] + pmet_HMR_0943 [cytosol] → 5,6-EET [cytosol] + FAD [cytosol] + H2O [cytosol] | several | - | CYP2U1 | -
(No3) | 2.2694e-06 prot_Q96SQ9 [extracellular] + pmet_HMR_0943 [cytosol] → 5,6-EET [cytosol] + FAD [cytosol] + H2O [cytosol] | several | - | CYP2S1 | -
(No4) | 0.0006065 prot_Q9HBI6 [extracellular] + pmet_HMR_0943 [cytosol] → 5,6-EET [cytosol] + FAD [cytosol] + H2O [cytosol] | several | - | CYP4F11 | -
(arm) | arachidonate + FADH2 + O2 → pmet_HMR_0944 | endoplasmic reticulum | - | CYP1B1 or CYP2U1 or CYP2S1 or CYP4F11 | -
(No1) | 2.2694e-06 prot_Q16678 [extracellular] + pmet_HMR_0944 [endoplasmic reticulum] → 5,6-EET [endoplasmic reticulum] + FAD [endoplasmic reticulum] + H2O [endoplasmic reticulum] | several | - | CYP1B1 | -
(No2) | 2.2694e-06 prot_Q7Z449 [extracellular] + pmet_HMR_0944 [endoplasmic reticulum] → 5,6-EET [endoplasmic reticulum] + FAD [endoplasmic reticulum] + H2O [endoplasmic reticulum] | several | - | CYP2U1 | -
(No3) | 2.2694e-06 prot_Q96SQ9 [extracellular] + pmet_HMR_0944 [endoplasmic reticulum] → 5,6-EET [endoplasmic reticulum] + FAD [endoplasmic reticulum] + H2O [endoplasmic reticulum] | several | - | CYP2S1 | -
(No4) | 0.0006065 prot_Q9HBI6 [extracellular] + pmet_HMR_0944 [endoplasmic reticulum] → 5,6-EET [endoplasmic reticulum] + FAD [endoplasmic reticulum] + H2O [endoplasmic reticulum] | several | - | CYP4F11 | -
(arm) | arachidonate + H+ + NADPH + O2 → pmet_HMR_0946 | cytosol | - | CYP1B1 or CYP2U1 or CYP2S1 or CYP4F11 | -
(No1) | 2.1786e-05 prot_Q16678 [extracellular] + pmet_HMR_0946 [cytosol] → 8,9-EET [cytosol] + H2O [cytosol] + NADP+ [cytosol] | several | - | CYP1B1 | -
(No1) | 8,9-EET [cytosol] + H2O [cytosol] + 0.00020745 prot_P07099 [extracellular] → 8,9-DHET [cytosol] | several | - | EPHX1 | -
(No2) | 2.1786e-05 prot_Q7Z449 [extracellular] + pmet_HMR_0946 [cytosol] → 8,9-EET [cytosol] + H2O [cytosol] + NADP+ [cytosol] | several | - | CYP2U1 | -
(No3) | 2.1786e-05 prot_Q96SQ9 [extracellular] + pmet_HMR_0946 [cytosol] → 8,9-EET [cytosol] + H2O [cytosol] + NADP+ [cytosol] | several | - | CYP2S1 | -
(No4) | 0.0006065 prot_Q9HBI6 [extracellular] + pmet_HMR_0946 [cytosol] → 8,9-EET [cytosol] + H2O [cytosol] + NADP+ [cytosol] | several | - | CYP4F11 | -
(arm) | arachidonate + FADH2 + O2 → pmet_HMR_0947 | cytosol | - | CYP1B1 or CYP2U1 or CYP2S1 or CYP4F11 | -
(No1) | 2.2694e-06 prot_Q16678 [extracellular] + pmet_HMR_0947 [cytosol] → 8,9-EET [cytosol] + FAD [cytosol] + H2O [cytosol] | several | - | CYP1B1 | -
(No2) | 2.2694e-06 prot_Q7Z449 [extracellular] + pmet_HMR_0947 [cytosol] → 8,9-EET [cytosol] + FAD [cytosol] + H2O [cytosol] | several | - | CYP2U1 | -
(No3) | 2.2694e-06 prot_Q96SQ9 [extracellular] + pmet_HMR_0947 [cytosol] → 8,9-EET [cytosol] + FAD [cytosol] + H2O [cytosol] | several | - | CYP2S1 | -
(No4) | 0.0006065 prot_Q9HBI6 [extracellular] + pmet_HMR_0947 [cytosol] → 8,9-EET [cytosol] + FAD [cytosol] + H2O [cytosol] | several | - | CYP4F11 | -
(arm) | arachidonate + FADH2 + O2 → pmet_HMR_0948 | endoplasmic reticulum | - | CYP1B1 or CYP2U1 or CYP2S1 or CYP4F11 | -
(No1) | 2.2694e-06 prot_Q16678 [extracellular] + pmet_HMR_0948 [endoplasmic reticulum] → 8,9-EET [endoplasmic reticulum] + FAD [endoplasmic reticulum] + H2O [endoplasmic reticulum] | several | - | CYP1B1 | -
(No2) | 2.2694e-06 prot_Q7Z449 [extracellular] + pmet_HMR_0948 [endoplasmic reticulum] → 8,9-EET [endoplasmic reticulum] + FAD [endoplasmic reticulum] + H2O [endoplasmic reticulum] | several | - | CYP2U1 | -
(No3) | 2.2694e-06 prot_Q96SQ9 [extracellular] + pmet_HMR_0948 [endoplasmic reticulum] → 8,9-EET [endoplasmic reticulum] + FAD [endoplasmic reticulum] + H2O [endoplasmic reticulum] | several | - | CYP2S1 | -
(No4) | 0.0006065 prot_Q9HBI6 [extracellular] + pmet_HMR_0948 [endoplasmic reticulum] → 8,9-EET [endoplasmic reticulum] + FAD [endoplasmic reticulum] + H2O [endoplasmic reticulum] | several | - | CYP4F11 | -
(arm) | arachidonate + H+ + NADPH + O2 → pmet_HMR_0950 | cytosol | - | CYP1B1 or CYP2U1 or CYP2S1 or CYP4F11 | -
(No1) | 2.1786e-05 prot_Q16678 [extracellular] + pmet_HMR_0950 [cytosol] → 11,12-EET [cytosol] + H2O [cytosol] + NADP+ [cytosol] | several | - | CYP1B1 | -
(No1) | 11,12-EET [cytosol] + H2O [cytosol] + 0.00020745 prot_P07099 [extracellular] → 11,12-DHET [cytosol] | several | - | EPHX1 | -
(arm) | 11,12-EET + ATP + CoA + 2 H2O + NAD+ + O2 → pmet_HMR_1065 | cytosol | - | ACAA1 or HSD17B10 or HADHA or ACOX3 or ACOT7 or ACOT8 or ACOT2 or ECHS1 or SLC27A1 or HSD17B4 or HADHB or HADH or SLC27A2 or SLC27A3 or AASDH or ACOX1 or ACSF2 or SLC27A4 or ACAA2 or ACSF3 or ACOT4 or ACOT1 or AMACR | -
(No1) | 1.8769e-05 prot_P09110 [extracellular] + pmet_HMR_1065 [cytosol] → 9,10-epoxy-(6Z,12Z)-octadecadienoic acid [cytosol] + acetyl-CoA [cytosol] + AMP [cytosol] + H2O2 [cytosol] + NADH [cytosol] + PPi [cytosol] | several | - | ACAA1 | -
(arm) | 9,10-epoxy-(6Z,12Z)-octadecadienoic acid + ATP + CoA + 2 H2O + NAD+ + O2 → pmet_HMR_1066 | cytosol | - | ACAA1 or HSD17B10 or HADHA or ACOX3 or ACOT7 or ACOT8 or ACOT2 or ECHS1 or SLC27A1 or HSD17B4 or HADHB or HADH or SLC27A2 or SLC27A3 or AASDH or ACOX1 or ACSF2 or SLC27A4 or ACAA2 or ACSF3 or ACOT4 or ACOT1 or AMACR | -
(No1) | 1.8769e-05 prot_P09110 [extracellular] + pmet_HMR_1066 [cytosol] → 7,8-epoxy-(4Z,10Z)-hexadecadienoic acid [cytosol] + acetyl-CoA [cytosol] + AMP [cytosol] + 2 H+ [cytosol] + H2O2 [cytosol] + NADH [cytosol] + PPi [cytosol] | several | - | ACAA1 | -
(arm) | 7,8-epoxy-(4Z,10Z)-hexadecadienoic acid + ATP + CoA + 2 H2O + NAD+ + O2 → pmet_HMR_1067 | cytosol | - | ACAA1 or HSD17B10 or HADHA or ACOX3 or ACOT7 or ACOT8 or ACOT2 or ECHS1 or SLC27A1 or HSD17B4 or HADHB or HADH or SLC27A2 or SLC27A3 or AASDH or ACOX1 or ACSF2 or SLC27A4 or ACAA2 or ACSF3 or ACOT4 or ACOT1 or AMACR | -
(No1) | 1.8769e-05 prot_P09110 [extracellular] + pmet_HMR_1067 [cytosol] → 5,6-epoxy-(8Z)-tetradecenoic acid [cytosol] + acetyl-CoA [cytosol] + AMP [cytosol] + H2O2 [cytosol] + NADH [cytosol] + PPi [cytosol] | several | - | ACAA1 | -
(No2) | 1.5288e-07 prot_Q99714 [extracellular] + pmet_HMR_1067 [cytosol] → 5,6-epoxy-(8Z)-tetradecenoic acid [cytosol] + acetyl-CoA [cytosol] + AMP [cytosol] + H2O2 [cytosol] + NADH [cytosol] + PPi [cytosol] | several | - | HSD17B10 | -
(No3) | 2.3837e-06 prot_P40939 [extracellular] + pmet_HMR_1067 [cytosol] → 5,6-epoxy-(8Z)-tetradecenoic acid [cytosol] + acetyl-CoA [cytosol] + AMP [cytosol] + H2O2 [cytosol] + NADH [cytosol] + PPi [cytosol] | several | - | HADHA | -
(No4) | 12.8601 prot_O15254 [extracellular] + pmet_HMR_1067 [cytosol] → 5,6-epoxy-(8Z)-tetradecenoic acid [cytosol] + acetyl-CoA [cytosol] + AMP [cytosol] + H2O2 [cytosol] + NADH [cytosol] + PPi [cytosol] | several | - | ACOX3 | -
(No5) | 8.4175e-07 prot_O00154 [extracellular] + pmet_HMR_1067 [cytosol] → 5,6-epoxy-(8Z)-tetradecenoic acid [cytosol] + acetyl-CoA [cytosol] + AMP [cytosol] + H2O2 [cytosol] + NADH [cytosol] + PPi [cytosol] | several | - | ACOT7 | -
(No6) | 1.5964e-07 prot_O14734 [extracellular] + pmet_HMR_1067 [cytosol] → 5,6-epoxy-(8Z)-tetradecenoic acid [cytosol] + acetyl-CoA [cytosol] + AMP [cytosol] + H2O2 [cytosol] + NADH [cytosol] + PPi [cytosol] | several | - | ACOT8 | -
(No7) | 8.4175e-07 prot_P49753 [extracellular] + pmet_HMR_1067 [cytosol] → 5,6-epoxy-(8Z)-tetradecenoic acid [cytosol] + acetyl-CoA [cytosol] + AMP [cytosol] + H2O2 [cytosol] + NADH [cytosol] + PPi [cytosol] | several | - | ACOT2 | -
(No8) | 4.9017e-08 prot_P30084 [extracellular] + pmet_HMR_1067 [cytosol] → 5,6-epoxy-(8Z)-tetradecenoic acid [cytosol] + acetyl-CoA [cytosol] + AMP [cytosol] + H2O2 [cytosol] + NADH [cytosol] + PPi [cytosol] | several | - | ECHS1 | -
(No9) | 4.6296e-05 prot_Q6PCB7 [extracellular] + pmet_HMR_1067 [cytosol] → 5,6-epoxy-(8Z)-tetradecenoic acid [cytosol] + acetyl-CoA [cytosol] + AMP [cytosol] + H2O2 [cytosol] + NADH [cytosol] + PPi [cytosol] | several | - | SLC27A1 | -
(No10) | 1.4172e-06 prot_P51659 [extracellular] + pmet_HMR_1067 [cytosol] → 5,6-epoxy-(8Z)-tetradecenoic acid [cytosol] + acetyl-CoA [cytosol] + AMP [cytosol] + H2O2 [cytosol] + NADH [cytosol] + PPi [cytosol] | several | - | HSD17B4 | -
(No11) | 1.8769e-05 prot_P55084 [extracellular] + pmet_HMR_1067 [cytosol] → 5,6-epoxy-(8Z)-tetradecenoic acid [cytosol] + acetyl-CoA [cytosol] + AMP [cytosol] + H2O2 [cytosol] + NADH [cytosol] + PPi [cytosol] | several | - | HADHB | -
(No12) | 1.5288e-07 prot_Q16836 [extracellular] + pmet_HMR_1067 [cytosol] → 5,6-epoxy-(8Z)-tetradecenoic acid [cytosol] + acetyl-CoA [cytosol] + AMP [cytosol] + H2O2 [cytosol] + NADH [cytosol] + PPi [cytosol] | several | - | HADH | -
(No13) | 0.0095785 prot_O14975 [extracellular] + pmet_HMR_1067 [cytosol] → 5,6-epoxy-(8Z)-tetradecenoic acid [cytosol] + acetyl-CoA [cytosol] + AMP [cytosol] + H2O2 [cytosol] + NADH [cytosol] + PPi [cytosol] | several | - | SLC27A2 | -
(No14) | 4.6296e-05 prot_Q5K4L6 [extracellular] + pmet_HMR_1067 [cytosol] → 5,6-epoxy-(8Z)-tetradecenoic acid [cytosol] + acetyl-CoA [cytosol] + AMP [cytosol] + H2O2 [cytosol] + NADH [cytosol] + PPi [cytosol] | several | - | SLC27A3 | -
(No15) | 4.6296e-05 prot_Q4L235 [extracellular] + pmet_HMR_1067 [cytosol] → 5,6-epoxy-(8Z)-tetradecenoic acid [cytosol] + acetyl-CoA [cytosol] + AMP [cytosol] + H2O2 [cytosol] + NADH [cytosol] + PPi [cytosol] | several | - | AASDH | -
(No16) | 12.8601 prot_Q15067 [extracellular] + pmet_HMR_1067 [cytosol] → 5,6-epoxy-(8Z)-tetradecenoic acid [cytosol] + acetyl-CoA [cytosol] + AMP [cytosol] + H2O2 [cytosol] + NADH [cytosol] + PPi [cytosol] | several | - | ACOX1 | -
(No17) | 4.6296e-05 prot_Q96CM8 [extracellular] + pmet_HMR_1067 [cytosol] → 5,6-epoxy-(8Z)-tetradecenoic acid [cytosol] + acetyl-CoA [cytosol] + AMP [cytosol] + H2O2 [cytosol] + NADH [cytosol] + PPi [cytosol] | several | - | ACSF2 | -
(No18) | 4.6296e-05 prot_Q6P1M0 [extracellular] + pmet_HMR_1067 [cytosol] → 5,6-epoxy-(8Z)-tetradecenoic acid [cytosol] + acetyl-CoA [cytosol] + AMP [cytosol] + H2O2 [cytosol] + NADH [cytosol] + PPi [cytosol] | several | - | SLC27A4 | -
(No19) | 1.8769e-05 prot_P42765 [extracellular] + pmet_HMR_1067 [cytosol] → 5,6-epoxy-(8Z)-tetradecenoic acid [cytosol] + acetyl-CoA [cytosol] + AMP [cytosol] + H2O2 [cytosol] + NADH [cytosol] + PPi [cytosol] | several | - | ACAA2 | -
(No20) | 4.6296e-05 prot_Q4G176 [extracellular] + pmet_HMR_1067 [cytosol] → 5,6-epoxy-(8Z)-tetradecenoic acid [cytosol] + acetyl-CoA [cytosol] + AMP [cytosol] + H2O2 [cytosol] + NADH [cytosol] + PPi [cytosol] | several | - | ACSF3 | -
(No21) | 8.4175e-07 prot_Q8N9L9 [extracellular] + pmet_HMR_1067 [cytosol] → 5,6-epoxy-(8Z)-tetradecenoic acid [cytosol] + acetyl-CoA [cytosol] + AMP [cytosol] + H2O2 [cytosol] + NADH [cytosol] + PPi [cytosol] | several | - | ACOT4 | -
(No22) | 8.4175e-07 prot_Q86TX2 [extracellular] + pmet_HMR_1067 [cytosol] → 5,6-epoxy-(8Z)-tetradecenoic acid [cytosol] + acetyl-CoA [cytosol] + AMP [cytosol] + H2O2 [cytosol] + NADH [cytosol] + PPi [cytosol] | several | - | ACOT1 | -
(No23) | 4.5612e-06 prot_Q9UHK6 [extracellular] + pmet_HMR_1067 [cytosol] → 5,6-epoxy-(8Z)-tetradecenoic acid [cytosol] + acetyl-CoA [cytosol] + AMP [cytosol] + H2O2 [cytosol] + NADH [cytosol] + PPi [cytosol] | several | - | AMACR | -
(No2) | 1.5288e-07 prot_Q99714 [extracellular] + pmet_HMR_1066 [cytosol] → 7,8-epoxy-(4Z,10Z)-hexadecadienoic acid [cytosol] + acetyl-CoA [cytosol] + AMP [cytosol] + 2 H+ [cytosol] + H2O2 [cytosol] + NADH [cytosol] + PPi [cytosol] | several | - | HSD17B10 | -
(No3) | 2.3837e-06 prot_P40939 [extracellular] + pmet_HMR_1066 [cytosol] → 7,8-epoxy-(4Z,10Z)-hexadecadienoic acid [cytosol] + acetyl-CoA [cytosol] + AMP [cytosol] + 2 H+ [cytosol] + H2O2 [cytosol] + NADH [cytosol] + PPi [cytosol] | several | - | HADHA | -
(No4) | 12.8601 prot_O15254 [extracellular] + pmet_HMR_1066 [cytosol] → 7,8-epoxy-(4Z,10Z)-hexadecadienoic acid [cytosol] + acetyl-CoA [cytosol] + AMP [cytosol] + 2 H+ [cytosol] + H2O2 [cytosol] + NADH [cytosol] + PPi [cytosol] | several | - | ACOX3 | -
(No5) | 8.4175e-07 prot_O00154 [extracellular] + pmet_HMR_1066 [cytosol] → 7,8-epoxy-(4Z,10Z)-hexadecadienoic acid [cytosol] + acetyl-CoA [cytosol] + AMP [cytosol] + 2 H+ [cytosol] + H2O2 [cytosol] + NADH [cytosol] + PPi [cytosol] | several | - | ACOT7 | -
(No6) | 1.5964e-07 prot_O14734 [extracellular] + pmet_HMR_1066 [cytosol] → 7,8-epoxy-(4Z,10Z)-hexadecadienoic acid [cytosol] + acetyl-CoA [cytosol] + AMP [cytosol] + 2 H+ [cytosol] + H2O2 [cytosol] + NADH [cytosol] + PPi [cytosol] | several | - | ACOT8 | -
(No7) | 8.4175e-07 prot_P49753 [extracellular] + pmet_HMR_1066 [cytosol] → 7,8-epoxy-(4Z,10Z)-hexadecadienoic acid [cytosol] + acetyl-CoA [cytosol] + AMP [cytosol] + 2 H+ [cytosol] + H2O2 [cytosol] + NADH [cytosol] + PPi [cytosol] | several | - | ACOT2 | -
(No8) | 4.9017e-08 prot_P30084 [extracellular] + pmet_HMR_1066 [cytosol] → 7,8-epoxy-(4Z,10Z)-hexadecadienoic acid [cytosol] + acetyl-CoA [cytosol] + AMP [cytosol] + 2 H+ [cytosol] + H2O2 [cytosol] + NADH [cytosol] + PPi [cytosol] | several | - | ECHS1 | -
(No9) | 4.6296e-05 prot_Q6PCB7 [extracellular] + pmet_HMR_1066 [cytosol] → 7,8-epoxy-(4Z,10Z)-hexadecadienoic acid [cytosol] + acetyl-CoA [cytosol] + AMP [cytosol] + 2 H+ [cytosol] + H2O2 [cytosol] + NADH [cytosol] + PPi [cytosol] | several | - | SLC27A1 | -
(No10) | 1.4172e-06 prot_P51659 [extracellular] + pmet_HMR_1066 [cytosol] → 7,8-epoxy-(4Z,10Z)-hexadecadienoic acid [cytosol] + acetyl-CoA [cytosol] + AMP [cytosol] + 2 H+ [cytosol] + H2O2 [cytosol] + NADH [cytosol] + PPi [cytosol] | several | - | HSD17B4 | -
(No11) | 1.8769e-05 prot_P55084 [extracellular] + pmet_HMR_1066 [cytosol] → 7,8-epoxy-(4Z,10Z)-hexadecadienoic acid [cytosol] + acetyl-CoA [cytosol] + AMP [cytosol] + 2 H+ [cytosol] + H2O2 [cytosol] + NADH [cytosol] + PPi [cytosol] | several | - | HADHB | -
(No12) | 1.5288e-07 prot_Q16836 [extracellular] + pmet_HMR_1066 [cytosol] → 7,8-epoxy-(4Z,10Z)-hexadecadienoic acid [cytosol] + acetyl-CoA [cytosol] + AMP [cytosol] + 2 H+ [cytosol] + H2O2 [cytosol] + NADH [cytosol] + PPi [cytosol] | several | - | HADH | -
(No13) | 0.0095785 prot_O14975 [extracellular] + pmet_HMR_1066 [cytosol] → 7,8-epoxy-(4Z,10Z)-hexadecadienoic acid [cytosol] + acetyl-CoA [cytosol] + AMP [cytosol] + 2 H+ [cytosol] + H2O2 [cytosol] + NADH [cytosol] + PPi [cytosol] | several | - | SLC27A2 | -
(No14) | 4.6296e-05 prot_Q5K4L6 [extracellular] + pmet_HMR_1066 [cytosol] → 7,8-epoxy-(4Z,10Z)-hexadecadienoic acid [cytosol] + acetyl-CoA [cytosol] + AMP [cytosol] + 2 H+ [cytosol] + H2O2 [cytosol] + NADH [cytosol] + PPi [cytosol] | several | - | SLC27A3 | -
(No15) | 4.6296e-05 prot_Q4L235 [extracellular] + pmet_HMR_1066 [cytosol] → 7,8-epoxy-(4Z,10Z)-hexadecadienoic acid [cytosol] + acetyl-CoA [cytosol] + AMP [cytosol] + 2 H+ [cytosol] + H2O2 [cytosol] + NADH [cytosol] + PPi [cytosol] | several | - | AASDH | -
(No16) | 12.8601 prot_Q15067 [extracellular] + pmet_HMR_1066 [cytosol] → 7,8-epoxy-(4Z,10Z)-hexadecadienoic acid [cytosol] + acetyl-CoA [cytosol] + AMP [cytosol] + 2 H+ [cytosol] + H2O2 [cytosol] + NADH [cytosol] + PPi [cytosol] | several | - | ACOX1 | -
(No17) | 4.6296e-05 prot_Q96CM8 [extracellular] + pmet_HMR_1066 [cytosol] → 7,8-epoxy-(4Z,10Z)-hexadecadienoic acid [cytosol] + acetyl-CoA [cytosol] + AMP [cytosol] + 2 H+ [cytosol] + H2O2 [cytosol] + NADH [cytosol] + PPi [cytosol] | several | - | ACSF2 | -
(No18) | 4.6296e-05 prot_Q6P1M0 [extracellular] + pmet_HMR_1066 [cytosol] → 7,8-epoxy-(4Z,10Z)-hexadecadienoic acid [cytosol] + acetyl-CoA [cytosol] + AMP [cytosol] + 2 H+ [cytosol] + H2O2 [cytosol] + NADH [cytosol] + PPi [cytosol] | several | - | SLC27A4 | -
(No19) | 1.8769e-05 prot_P42765 [extracellular] + pmet_HMR_1066 [cytosol] → 7,8-epoxy-(4Z,10Z)-hexadecadienoic acid [cytosol] + acetyl-CoA [cytosol] + AMP [cytosol] + 2 H+ [cytosol] + H2O2 [cytosol] + NADH [cytosol] + PPi [cytosol] | several | - | ACAA2 | -
(No20) | 4.6296e-05 prot_Q4G176 [extracellular] + pmet_HMR_1066 [cytosol] → 7,8-epoxy-(4Z,10Z)-hexadecadienoic acid [cytosol] + acetyl-CoA [cytosol] + AMP [cytosol] + 2 H+ [cytosol] + H2O2 [cytosol] + NADH [cytosol] + PPi [cytosol] | several | - | ACSF3 | -
(No21) | 8.4175e-07 prot_Q8N9L9 [extracellular] + pmet_HMR_1066 [cytosol] → 7,8-epoxy-(4Z,10Z)-hexadecadienoic acid [cytosol] + acetyl-CoA [cytosol] + AMP [cytosol] + 2 H+ [cytosol] + H2O2 [cytosol] + NADH [cytosol] + PPi [cytosol] | several | - | ACOT4 | -
(No22) | 8.4175e-07 prot_Q86TX2 [extracellular] + pmet_HMR_1066 [cytosol] → 7,8-epoxy-(4Z,10Z)-hexadecadienoic acid [cytosol] + acetyl-CoA [cytosol] + AMP [cytosol] + 2 H+ [cytosol] + H2O2 [cytosol] + NADH [cytosol] + PPi [cytosol] | several | - | ACOT1 | -
(No23) | 4.5612e-06 prot_Q9UHK6 [extracellular] + pmet_HMR_1066 [cytosol] → 7,8-epoxy-(4Z,10Z)-hexadecadienoic acid [cytosol] + acetyl-CoA [cytosol] + AMP [cytosol] + 2 H+ [cytosol] + H2O2 [cytosol] + NADH [cytosol] + PPi [cytosol] | several | - | AMACR | -
(No2) | 1.5288e-07 prot_Q99714 [extracellular] + pmet_HMR_1065 [cytosol] → 9,10-epoxy-(6Z,12Z)-octadecadienoic acid [cytosol] + acetyl-CoA [cytosol] + AMP [cytosol] + H2O2 [cytosol] + NADH [cytosol] + PPi [cytosol] | several | - | HSD17B10 | -
(No3) | 2.3837e-06 prot_P40939 [extracellular] + pmet_HMR_1065 [cytosol] → 9,10-epoxy-(6Z,12Z)-octadecadienoic acid [cytosol] + acetyl-CoA [cytosol] + AMP [cytosol] + H2O2 [cytosol] + NADH [cytosol] + PPi [cytosol] | several | - | HADHA | -
(No4) | 12.8601 prot_O15254 [extracellular] + pmet_HMR_1065 [cytosol] → 9,10-epoxy-(6Z,12Z)-octadecadienoic acid [cytosol] + acetyl-CoA [cytosol] + AMP [cytosol] + H2O2 [cytosol] + NADH [cytosol] + PPi [cytosol] | several | - | ACOX3 | -
(No5) | 8.4175e-07 prot_O00154 [extracellular] + pmet_HMR_1065 [cytosol] → 9,10-epoxy-(6Z,12Z)-octadecadienoic acid [cytosol] + acetyl-CoA [cytosol] + AMP [cytosol] + H2O2 [cytosol] + NADH [cytosol] + PPi [cytosol] | several | - | ACOT7 | -
(No6) | pmet_HMR_1065 [cytosol] + 1.5964e-07 prot_O14734 [extracellular] → 9,10-epoxy-(6Z,12Z)-octadecadienoic acid [cytosol] + acetyl-CoA [cytosol] + AMP [cytosol] + H2O2 [cytosol] + NADH [cytosol] + PPi [cytosol] | several | - | ACOT8 | -
(No7) | 8.4175e-07 prot_P49753 [extracellular] + pmet_HMR_1065 [cytosol] → 9,10-epoxy-(6Z,12Z)-octadecadienoic acid [cytosol] + acetyl-CoA [cytosol] + AMP [cytosol] + H2O2 [cytosol] + NADH [cytosol] + PPi [cytosol] | several | - | ACOT2 | -
(No8) | 4.9017e-08 prot_P30084 [extracellular] + pmet_HMR_1065 [cytosol] → 9,10-epoxy-(6Z,12Z)-octadecadienoic acid [cytosol] + acetyl-CoA [cytosol] + AMP [cytosol] + H2O2 [cytosol] + NADH [cytosol] + PPi [cytosol] | several | - | ECHS1 | -
(No9) | pmet_HMR_1065 [cytosol] + 4.6296e-05 prot_Q6PCB7 [extracellular] → 9,10-epoxy-(6Z,12Z)-octadecadienoic acid [cytosol] + acetyl-CoA [cytosol] + AMP [cytosol] + H2O2 [cytosol] + NADH [cytosol] + PPi [cytosol] | several | - | SLC27A1 | -
(No10) | 1.4172e-06 prot_P51659 [extracellular] + pmet_HMR_1065 [cytosol] → 9,10-epoxy-(6Z,12Z)-octadecadienoic acid [cytosol] + acetyl-CoA [cytosol] + AMP [cytosol] + H2O2 [cytosol] + NADH [cytosol] + PPi [cytosol] | several | - | HSD17B4 | -
(No11) | 1.8769e-05 prot_P55084 [extracellular] + pmet_HMR_1065 [cytosol] → 9,10-epoxy-(6Z,12Z)-octadecadienoic acid [cytosol] + acetyl-CoA [cytosol] + AMP [cytosol] + H2O2 [cytosol] + NADH [cytosol] + PPi [cytosol] | several | - | HADHB | -
(No12) | 1.5288e-07 prot_Q16836 [extracellular] + pmet_HMR_1065 [cytosol] → 9,10-epoxy-(6Z,12Z)-octadecadienoic acid [cytosol] + acetyl-CoA [cytosol] + AMP [cytosol] + H2O2 [cytosol] + NADH [cytosol] + PPi [cytosol] | several | - | HADH | -
(No13) | 0.0095785 prot_O14975 [extracellular] + pmet_HMR_1065 [cytosol] → 9,10-epoxy-(6Z,12Z)-octadecadienoic acid [cytosol] + acetyl-CoA [cytosol] + AMP [cytosol] + H2O2 [cytosol] + NADH [cytosol] + PPi [cytosol] | several | - | SLC27A2 | -
(No14) | pmet_HMR_1065 [cytosol] + 4.6296e-05 prot_Q5K4L6 [extracellular] → 9,10-epoxy-(6Z,12Z)-octadecadienoic acid [cytosol] + acetyl-CoA [cytosol] + AMP [cytosol] + H2O2 [cytosol] + NADH [cytosol] + PPi [cytosol] | several | - | SLC27A3 | -
(No15) | pmet_HMR_1065 [cytosol] + 4.6296e-05 prot_Q4L235 [extracellular] → 9,10-epoxy-(6Z,12Z)-octadecadienoic acid [cytosol] + acetyl-CoA [cytosol] + AMP [cytosol] + H2O2 [cytosol] + NADH [cytosol] + PPi [cytosol] | several | - | AASDH | -
(No16) | 12.8601 prot_Q15067 [extracellular] + pmet_HMR_1065 [cytosol] → 9,10-epoxy-(6Z,12Z)-octadecadienoic acid [cytosol] + acetyl-CoA [cytosol] + AMP [cytosol] + H2O2 [cytosol] + NADH [cytosol] + PPi [cytosol] | several | - | ACOX1 | -
(No17) | pmet_HMR_1065 [cytosol] + 4.6296e-05 prot_Q96CM8 [extracellular] → 9,10-epoxy-(6Z,12Z)-octadecadienoic acid [cytosol] + acetyl-CoA [cytosol] + AMP [cytosol] + H2O2 [cytosol] + NADH [cytosol] + PPi [cytosol] | several | - | ACSF2 | -
(No18) | pmet_HMR_1065 [cytosol] + 4.6296e-05 prot_Q6P1M0 [extracellular] → 9,10-epoxy-(6Z,12Z)-octadecadienoic acid [cytosol] + acetyl-CoA [cytosol] + AMP [cytosol] + H2O2 [cytosol] + NADH [cytosol] + PPi [cytosol] | several | - | SLC27A4 | -
(No19) | 1.8769e-05 prot_P42765 [extracellular] + pmet_HMR_1065 [cytosol] → 9,10-epoxy-(6Z,12Z)-octadecadienoic acid [cytosol] + acetyl-CoA [cytosol] + AMP [cytosol] + H2O2 [cytosol] + NADH [cytosol] + PPi [cytosol] | several | - | ACAA2 | -
(No20) | pmet_HMR_1065 [cytosol] + 4.6296e-05 prot_Q4G176 [extracellular] → 9,10-epoxy-(6Z,12Z)-octadecadienoic acid [cytosol] + acetyl-CoA [cytosol] + AMP [cytosol] + H2O2 [cytosol] + NADH [cytosol] + PPi [cytosol] | several | - | ACSF3 | -
(No21) | 8.4175e-07 prot_Q8N9L9 [extracellular] + pmet_HMR_1065 [cytosol] → 9,10-epoxy-(6Z,12Z)-octadecadienoic acid [cytosol] + acetyl-CoA [cytosol] + AMP [cytosol] + H2O2 [cytosol] + NADH [cytosol] + PPi [cytosol] | several | - | ACOT4 | -
(No22) | 8.4175e-07 prot_Q86TX2 [extracellular] + pmet_HMR_1065 [cytosol] → 9,10-epoxy-(6Z,12Z)-octadecadienoic acid [cytosol] + acetyl-CoA [cytosol] + AMP [cytosol] + H2O2 [cytosol] + NADH [cytosol] + PPi [cytosol] | several | - | ACOT1 | -